1285191.0 (lanl/friendlyNets): Lysine biosynthesis
Organism: Desulfolucanica intricata
14 reactions and 8 genes.
The model file names no subsystems; reactions are grouped by the subsystem or pathway that their identifiers have in BiGG, VMH, KEGG or MetaCyc, so a group may be only a fragment of its pathway.

- Pyruvate + L-Aspartate4-semialdehyde <-> (2S,4S)-4-Hydroxy-2,3,4,5-tetrahydrodipicolinate + H2O + H+ in the cytosol. L-aspartate-4-semialdehyde hydro-lyase [adding pyruvate and cyclizing; (2S,4S)-4-hydroxy-2,3,4,5-tetrahydrodipicolinate-forming] (EC 4.3.3.7), encoded by WP_169799891.1.
- H2O + NADP + tetrahydrodipicolinate <-> NADPH + H+ + (2S,4S)-4-Hydroxy-2,3,4,5-tetrahydrodipicolinate in the cytosol. 2,3,4,5-tetrahydrodipicolinate:NADP+ 4-oxidoreductase, encoded by WP_066635325.1.
- H2O + NAD + tetrahydrodipicolinate <-> NADH + H+ + (2S,4S)-4-Hydroxy-2,3,4,5-tetrahydrodipicolinate in the cytosol. 2,3,4,5-tetrahydrodipicolinate:NAD+ 4-oxidoreductase (EC 1.17.1.8), encoded by WP_066635325.1.
- LL-2,6-Diaminopimelate <-> meso-2,6-Diaminopimelate in the cytosol. LL-2,6-Diaminoheptanedioate 2-epimerase (EC 5.1.1.7), encoded by WP_066638785.1.
- UDP-N-acetylmuramoyl-L-alanyl-D-glutamate + ATP + meso-2,6-Diaminopimelate -> UDP-N-acetylmuramoyl-L-alanyl-D-gamma-glutamyl-meso-2-6-diaminopimelate + ADP + Phosphate + H+ in the cytosol. UDP-N-acetylmuramoyl-L-alanyl-D-glutamate:(L)-meso-2,6-diaminoheptanedioate gamma-ligase (ADP-forming) (EC 6.3.2.13), encoded by WP_174520450.1.
- ATP + Ala-Ala + UDP-N-acetylmuramoyl-L-alanyl-D-gamma-glutamyl-meso-2-6-diaminopimelate -> ADP + Phosphate + H+ + UDP-N-acetylmuramoyl-L-alanyl-D-glutamyl-6-carboxy-L-lysyl-D-alanyl- D-alanine in the cytosol. UDP-N-acetylmuramoyl-L-alanyl-D-glutamyl-meso-2,6-diaminoheptanedioate:D-alanyl-D-alanine ligase(ADP-forming) (EC 6.3.2.10, 6.3.2.15), encoded by WP_066634763.1.
- H2O + NADP + meso-2,6-Diaminopimelate <-> L-2-Amino-6-oxopimelate + NADPH + NH3 + H+ in the cytosol. meso-2,6-diaminoheptanedioate:NADP+ oxidoreductase (deaminating) (EC 1.4.1.16), encoded by WP_066632703.1.
- L-2-Amino-6-oxopimelate -> H2O + H+ + tetrahydrodipicolinate in the cytosol. rxn03012 (EC 3.5.99.-), no gene assigned.
- NADP + tetrahydrodipicolinate <-> NADPH + H+ + Dihydrodipicolinate in the cytosol. 2,3,4,5-Tetrahydrodipicolinate:NADP+ oxidoreductase (EC 1.3.1.26), encoded by WP_066635325.1.
- H2O + Acetyl-CoA + tetrahydrodipicolinate -> CoA + L-2-Acetamido-6-oxopimelate in the cytosol. Acetyl-CoA:L-2,3,4,5-tetrahydrodipicolinate N2-acetyltransferase (EC 2.3.1.89), no gene assigned.
- L-2-Acetamido-6-oxopimelate + L-Glutamate -> N-acetyl-LL-2,6-diaminopimelate + 2-Oxoglutarate in the cytosol. Acetyl-L,L-diaminopimelate aminotransferase (EC 2.6.1.-), no gene assigned.
- 2-Oxoglutarate + LL-2,6-Diaminopimelate -> tetrahydrodipicolinate + H2O + L-Glutamate + H+ in the cytosol. LL-2,6-diaminoheptanedioate:2-oxoglutarate aminotransferase (EC 2.6.1.83), encoded by WP_066638782.1.
- H2O + N-acetyl-LL-2,6-diaminopimelate -> Acetate + LL-2,6-Diaminopimelate in the cytosol. N6-Acetyl-LL-2,6-diaminoheptanedioate amidohydrolase (EC 3.5.1.47), no gene assigned.
- H+ + meso-2,6-Diaminopimelate -> CO2 + L-Lysine in the cytosol. meso-2,6-diaminoheptanedioate carboxy-lyase (L-lysine-forming) (EC 4.1.1.20), encoded by WP_066639981.1.